Shigella_3 (cgj-tang/MAMBO_MCMC_run): Lipopolysaccharide biosynthesis
Organism: Shigella sonnei Ss046
18 reactions and 16 genes.
The model file names no subsystems; reactions are grouped by the subsystem or pathway that their identifiers have in BiGG, VMH, KEGG or MetaCyc, so a group may be only a fragment of its pathway.

1. phosphoenolpyruvate D arabinose 5 phosphate C 1 carboxyvinyltransferase phosphate hydrolysing 2 carboxy 2 oxoethyl forming (rxn02331_c0), EC 2.5.1.55, 4.1.2.16
   H2O + Phosphoenolpyruvate + D-Arabinose5-phosphate → Phosphate + 3-Deoxy-D-manno-octulosonate8-phosphate  (cytosol_0)
   Genes: fig|300269.12.peg.2374

2. 3-Deoxy-D-manno-octulosonate-8-phosphate 8-phosphohydrolase (rxn02404_c0), EC 3.1.3.45
   H2O + 3-Deoxy-D-manno-octulosonate8-phosphate → Phosphate + KDO  (cytosol_0)
   Genes: fig|300269.12.peg.3973

3. CTP:3-deoxy-D-manno-octulosonate cytidylyltransferase (rxn02405_c0), EC 2.7.7.38
   CTP + KDO → PPi + H+ + CMP-KDO  (cytosol_0)
   Genes: (fig|300269.12.peg.1077) or ((fig|300269.12.peg.2092) or (fig|300269.12.peg.223) or (fig|300269.12.peg.2093))

4. CMP 3 deoxy D manno oct 2 ulosonate lipid IVA 3 deoxy D manno oct 2 ulosonate transferase (rxn03182_c0), EC 2.4.99.12
   CMP-KDO + Lipid IV(A) → CMP + H+ + KDO-lipid IV(A)  (cytosol_0)
   Genes: unknown gene

5. CMP 3 deoxy D manno oct 2 ulosonate KDO lipid IVA 3 deoxy D manno oct 2 ulosonate transferase (rxn03439_c0), EC 2.4.99.13
   CMP-KDO + KDO-lipid IV(A) → CMP + H+ + kdo2-lipid iva  (cytosol_0)
   Genes: unknown gene

6. Endotoxin Synthesis (lauroyl transferase) (rxn06865_c0), EC 2.3.1.-, 2.3.1.241
   kdo2-lipid iva + Dodecanoyl-ACP → Lauroyl-KDO2-lipid IV(A) + ACP  (cytosol_0)
   Genes: fig|300269.12.peg.1273

7. Endotoxin Synthesis (myristoyl transferase) (rxn06848_c0), EC 2.3.1.-
   Lauroyl-KDO2-lipid IV(A) + Myristoyl-ACP → kdo2-lipid a + ACP  (cytosol_0)
   Genes: unknown gene

8. 3 Hydroxytetradecanoly acyl carrier protein UDP N acetyl glucosamine 3 O 3 hydroxytetradecanoyltransferase (rxn06729_c0), EC 2.3.1.129
   UDP-N-acetylglucosamine + H+ + HMA → UDP-3-O-(beta-hydroxymyristoyl)-N-acetylglucosamine + ACP  (cytosol_0)
   Genes: fig|300269.12.peg.229

9. UDP 3 O 3R 3 hydroxymyristoyl N acetylglucosamine amidohydrolase (rxn03146_c0), EC 3.5.1.108
   H2O + UDP-3-O-(beta-hydroxymyristoyl)-N-acetylglucosamine ⇌ Acetate + UDP-3-O-(beta-hydroxymyristoyl)-D-glucosamine  (cytosol_0)
   Genes: fig|300269.12.peg.124

10. 3R 3 hydroxymyristoyl acyl carrier protein UDP 3 O 3R 3 hydroxymyristoyl alpha D glucosamine N acetyltransferase (rxn06723_c0), EC 2.3.1.191
   UDP-3-O-(beta-hydroxymyristoyl)-D-glucosamine + HMA → UDP-2,3-bis(3-hydroxytetradecanoyl)glucosamine + ACP  (cytosol_0)
   Genes: fig|300269.12.peg.227

11. UDP 2 3 bis3 hydroxytetradecanoylglucosamine 2 3 bis 3 hydroxytetradecanoyl alpha D glucosaminyl 1 phosphate 2 3 bis3 hydroxytetradecanoyl glucosaminyltransferase (rxn03159_c0), EC 2.4.1.182
   UDP-2,3-bis(3-hydroxytetradecanoyl)glucosamine + Lipid X ⇌ UDP + Lipid A disaccharide  (cytosol_0)
   Genes: fig|300269.12.peg.230

12. ATP 2 3 2 3 tetrakis3 hydroxytetradecanoyl D glucosaminyl beta D 1 6 glucosaminyl alpha phosphate 4 O phosphotransferase (rxn03181_c0), EC 2.7.1.130
   ATP + Lipid A disaccharide ⇌ ADP + H+ + Lipid IV(A)  (cytosol_0)
   Genes: fig|300269.12.peg.1074

13. UDP 2 3 bis3R 3 hydroxymyristoyl alpha D glucosamine 2 3 bis3R 3 hydroxymyristoyl beta D glucosaminyl 1 phosphate phosphohydrolase (rxn03130_c0), EC 3.6.1.54
   H2O + UDP-2,3-bis(3-hydroxytetradecanoyl)glucosamine → 2 H+ + UMP + Lipid X  (cytosol_0)
   Genes: fig|300269.12.peg.566

14. D glycero beta D manno heptose 7 phosphate aldose ketose isomerase (rxn03917_c0), EC 5.3.1.28
   Sedoheptulose7-phosphate → D-Glycero-D-manno-heptose7-phosphate  (cytosol_0)
   Genes: unknown gene

15. ATP D glycero beta D manno heptose 7 phosphate 1 phosphotransferase (rxn03918_c0), EC 2.7.1.167
   ATP + D-Glycero-D-manno-heptose7-phosphate → ADP + H+ + D-Glycero-D-manno-heptose1-7-bisphosphate  (cytosol_0)
   Genes: unknown gene

16. D glycero beta D manno heptose 1 7 bisphosphate 7 phosphohydrolase (rxn03919_c0), EC 3.1.3.82
   H2O + D-Glycero-D-manno-heptose1-7-bisphosphate → Phosphate + D-Glycero-D-manno-heptose1-phosphate  (cytosol_0)
   Genes: fig|300269.12.peg.250

17. ATP D glycero beta D manno heptose 1 phosphate adenylyltransferase (rxn03916_c0), EC 2.7.7.70
   ATP + D-Glycero-D-manno-heptose1-phosphate → PPi + ADP-D-glycero-D-manno-heptose  (cytosol_0)
   Genes: unknown gene

18. ADP-D-glycero-D-manno-heptose 6-epimerase (rxn03511_c0), EC 5.1.3.20
   ADP-D-glycero-D-manno-heptose ⇌ ADP-L-glycero-D-manno-heptose  (cytosol_0)
   Genes: (fig|300269.12.peg.4492) or (fig|300269.12.peg.5305)